# Carbon fixation in photosynthetic organisms - Cupriavidus sp. P-10
KEGG pathway cupp00710
Organism: Cupriavidus sp. P-10 (Prokaryotes > Bacteria > Betaproteobacteria > Cupriavidus)
Genes are placed on KEGG's reference pathway by orthology. The organism may not use every step.
Only part of this genome's gene assignments is listed here.
Class: Metabolism > Energy metabolism

## Reductive pentose phosphate cycle (Calvin cycle) (module M00165, partly present)
(1) CO2 + D-Ribulose 1,5-bisphosphate => 3-Phospho-D-glycerate. Reaction R00024.
(2) 3-Phospho-D-glycerate => 3-Phospho-D-glyceroyl phosphate. ATP + 3-Phospho-D-glycerate <=> ADP + 3-Phospho-D-glyceroyl phosphate (R01512, EC 2.7.2.3). Catalysed by phosphoglycerate kinase: CTP10_R49490.
(3) 3-Phospho-D-glyceroyl phosphate => D-Glyceraldehyde 3-phosphate. D-Glyceraldehyde 3-phosphate + Orthophosphate + NAD+ <=> 3-Phospho-D-glyceroyl phosphate + NADH + H+ (R01061, EC 1.2.1.12). Catalysed by glyceraldehyde 3-phosphate dehydrogenase (phosphorylating): gap (CTP10_R28060).
(4) D-Glyceraldehyde 3-phosphate <=> Glycerone phosphate (R01015, EC 5.3.1.1). Catalysed by triosephosphate isomerase (TIM): CTP10_R70560.
(5) D-Glyceraldehyde 3-phosphate + Glycerone phosphate => D-Fructose 1,6-bisphosphate. D-Fructose 1,6-bisphosphate <=> Glycerone phosphate + D-Glyceraldehyde 3-phosphate (R01068, EC 4.1.2.13). Catalysed by fructose-bisphosphate aldolase, class II: CTP10_R05290.
(6) D-Fructose 1,6-bisphosphate => D-Fructose 6-phosphate. Reaction R00762.
(7) D-Fructose 6-phosphate + D-Glyceraldehyde 3-phosphate <=> D-Erythrose 4-phosphate + D-Xylulose 5-phosphate (R01067, EC 2.2.1.1). Catalysed by transketolase: tkt (CTP10_R28070).
(8) D-Erythrose 4-phosphate + Glycerone phosphate => Sedoheptulose 1,7-bisphosphate. Sedoheptulose 1,7-bisphosphate <=> Glycerone phosphate + D-Erythrose 4-phosphate (R01829, EC 4.1.2.13). Catalysed by fructose-bisphosphate aldolase, class II: CTP10_R05290.
(9) From the product of step 7: D-Erythrose 4-phosphate + D-Fructose 6-phosphate => Sedoheptulose 7-phosphate + D-Glyceraldehyde 3-phosphate. Sedoheptulose 7-phosphate + D-Glyceraldehyde 3-phosphate <=> D-Erythrose 4-phosphate + D-Fructose 6-phosphate (R08575, EC 2.2.1.2). Catalysed by transaldolase: tal (CTP10_R20450).
(10) From the product of step 8: Sedoheptulose 1,7-bisphosphate => Sedoheptulose 7-phosphate. Reaction R01845.
(11) Sedoheptulose 7-phosphate + D-Glyceraldehyde 3-phosphate <=> D-Ribose 5-phosphate + D-Xylulose 5-phosphate (R01641, EC 2.2.1.1). Catalysed by transketolase: tkt.
(12) D-Ribose 5-phosphate <=> D-Ribulose 5-phosphate (R01056, EC 5.3.1.6). Catalysed by ribose 5-phosphate isomerase A: rpiA (CTP10_R20430).
(13) From the product of step 11: D-Xylulose 5-phosphate => D-Ribulose 5-phosphate. D-Ribulose 5-phosphate <=> D-Xylulose 5-phosphate (R01529, EC 5.1.3.1). Catalysed by ribulose-phosphate 3-epimerase: rpe (CTP10_R29720), rpe (CTP10_R49540).
(14) D-Ribulose 5-phosphate => D-Ribulose 1,5-bisphosphate. Reaction R01523.

## Further reactions
- Phosphoenolpyruvate => Oxaloacetate. Orthophosphate + Oxaloacetate <=> H2O + Phosphoenolpyruvate + CO2 (R00345, EC 4.1.1.31). Catalysed by phosphoenolpyruvate carboxylase: ppc (CTP10_R70140).
